One subsystem of Path2Models BMID000000140236, a genome-scale metabolic model of Azospira oryzae (strain ATCC BAA-33 / DSM 13638 / PS): 1 reaction and 1 gene.
The model assigns no subsystems; reactions are grouped by the KEGG pathway of their KEGG reaction, so a group may be only a fragment of its pathway. Arrows are two-way because the pipeline did not curate directions.

- H2O + hydrogen phosphonatoacetate(2-) ⇌ H(+) + acetate + phosphate in the intracellular. Phosphonoacetate phosphonohydrolase (EC 3.11.1.2), encoded by Dsui_0559.

Subsystem: Phosphonate and phosphinate metabolism